Reduced_model_CF_WT_P2_Bio142 (LewisLabUCSD/iCHO3K): CHOLESTEROL METABOLISM (part 2 of 2)
Organism: an organism or community that the file does not name
177 reactions and 32 genes.

81. Steryl-Ester Acylhydrolase (HMR_3688)
   h2o + cholesterol-ester-7-tetrade → proton + chsterol c + 7z-tetradecenoic acid  (endoplasmic reticulum)
   Genes: Lipa or Cel

82. Acyl Coenzyme A:Cholesterol O-Acyltransferase (HMR_3630)
   chsterol c + (5Z)-tetradecenoyl-CoA(4-) → coenzyme a + cholesterol-ester-5-tetra  (endoplasmic reticulum)
   Genes: Soat1 or Soat2

83. Steryl-Ester Acylhydrolase (HMR_3689)
   h2o + cholesterol-ester-5-tetra → proton + chsterol c + 5z-tetradecenoic acid  (endoplasmic reticulum)
   Genes: Lipa or Cel

84. Acyl Coenzyme A:Cholesterol O-Acyltransferase (HMR_3631)
   chsterol c + pentadecanoyl coenzyme a → coenzyme a + cholest-5-en-3b-yl (pentadecanoate)  (endoplasmic reticulum)
   Genes: Soat1 or Soat2

85. Steryl-Ester Acylhydrolase (HMR_3690)
   h2o + cholest-5-en-3b-yl (pentadecanoate) → proton + chsterol c + pentadecanoic acid  (endoplasmic reticulum)
   Genes: Lipa or Cel

86. Acyl Coenzyme A:Cholesterol O-Acyltransferase (HMR_3633)
   chsterol c + 7z-hexadecenoyl coenzyme a → coenzyme a + cholesterol-ester-7-hexa  (endoplasmic reticulum)
   Genes: Soat1 or Soat2

87. Steryl-Ester Acylhydrolase (HMR_3692)
   h2o + cholesterol-ester-7-hexa → proton + chsterol c + 7z-hexadecenoic acid  (endoplasmic reticulum)
   Genes: Lipa or Cel

88. Acyl Coenzyme A:Cholesterol O-Acyltransferase (HMR_3635)
   chsterol c + heptadecanoyl coenzyme a → coenzyme a + cholest-5-en-3b-yl (heptadecanoate)  (endoplasmic reticulum)
   Genes: Soat1 or Soat2

89. Steryl-Ester Acylhydrolase (HMR_3694)
   h2o + cholest-5-en-3b-yl (heptadecanoate) → proton + chsterol c + margaric acid  (endoplasmic reticulum)
   Genes: Lipa or Cel

90. Acyl Coenzyme A:Cholesterol O-Acyltransferase (HMR_3636)
   chsterol c + 10z-heptadecenoyl coenzyme a → coenzyme a + cholest-5-en-3b-yl (9z-heptadecenoate)  (endoplasmic reticulum)
   Genes: Soat1 or Soat2

91. Steryl-Ester Acylhydrolase (HMR_3695)
   h2o + cholest-5-en-3b-yl (9z-heptadecenoate) → proton + chsterol c + 10z-heptadecenoic acid  (endoplasmic reticulum)
   Genes: Lipa or Cel

92. Acyl Coenzyme A:Cholesterol O-Acyltransferase (HMR_3637)
   chsterol c + 9z-heptadecenoyl coenzyme a → coenzyme a + cholesterol-ester-9-heptade  (endoplasmic reticulum)
   Genes: Soat1 or Soat2

93. Steryl-Ester Acylhydrolase (HMR_3696)
   h2o + cholesterol-ester-9-heptade → proton + chsterol c + 9z-heptadecenoic acid  (endoplasmic reticulum)
   Genes: Lipa or Cel

94. Acyl Coenzyme A:Cholesterol O-Acyltransferase (HMR_3639)
   chsterol c + 13z-octadecenoyl coenzyme a → coenzyme a + cholesterol-ester-13-octade  (endoplasmic reticulum)
   Genes: Soat1 or Soat2

95. Steryl-Ester Acylhydrolase (HMR_3698)
   h2o + cholesterol-ester-13-octade → proton + chsterol c + 13z-octadecenoic acid  (endoplasmic reticulum)
   Genes: Lipa or Cel

96. Acyl Coenzyme A:Cholesterol O-Acyltransferase (HMR_3640)
   chsterol c + cis-vaccenoyl CoA → coenzyme a + cholesterol-ester-cis-vac  (endoplasmic reticulum)
   Genes: Soat1 or Soat2

97. Steryl-Ester Acylhydrolase (HMR_3699)
   h2o + cholesterol-ester-cis-vac → proton + chsterol c + vaccenic acid  (endoplasmic reticulum)
   Genes: Lipa or Cel

98. Acyl Coenzyme A:Cholesterol O-Acyltransferase (HMR_3642)
   chsterol c + 9e-octadecenoic acid → coenzyme a + cholesterol-ester-9-octa  (endoplasmic reticulum)
   Genes: Soat1 or Soat2

99. Steryl-Ester Acylhydrolase (HMR_3701)
   h2o + cholesterol-ester-9-octa → proton + chsterol c + elaidic acid  (endoplasmic reticulum)
   Genes: Lipa or Cel

100. Acyl Coenzyme A:Cholesterol O-Acyltransferase (HMR_3644)
   chsterol c + 6Z,9Z-octadecadienoyl-CoA → coenzyme a + cholesterol-ester-6,9-octa  (endoplasmic reticulum)
   Genes: Soat1 or Soat2

101. Steryl-Ester Acylhydrolase (HMR_3703)
   h2o + cholesterol-ester-6,9-octa → proton + chsterol c + linoelaidic acid (all trans c18:2)  (endoplasmic reticulum)
   Genes: Lipa or Cel

102. Acyl Coenzyme A:Cholesterol O-Acyltransferase (HMR_3645)
   chsterol c + nonadecanoyl coenzyme a → coenzyme a + cholest-5-en-3beta-yl nonadecanoate  (endoplasmic reticulum)
   Genes: Soat1 or Soat2

103. Steryl-Ester Acylhydrolase (HMR_3704)
   h2o + cholest-5-en-3beta-yl nonadecanoate → proton + chsterol c + nonadecanoic acid  (endoplasmic reticulum)
   Genes: Lipa or Cel

104. Acyl Coenzyme A:Cholesterol O-Acyltransferase (HMR_3646)
   chsterol c + arachidyl coenzyme a → coenzyme a + cholest-5-en-3beta-yl eicosanoate  (endoplasmic reticulum)
   Genes: Soat1 or Soat2

105. Steryl-Ester Acylhydrolase (HMR_3705)
   h2o + cholest-5-en-3beta-yl eicosanoate → proton + chsterol c + arachidic acid  (endoplasmic reticulum)
   Genes: Lipa or Cel

106. Acyl Coenzyme A:Cholesterol O-Acyltransferase (HMR_3647)
   chsterol c + 13z-eicosenoyl coenzyme a → coenzyme a + cholesterol-ester-13-eicose  (endoplasmic reticulum)
   Genes: Soat1 or Soat2

107. Steryl-Ester Acylhydrolase (HMR_3706)
   h2o + cholesterol-ester-13-eicose → proton + chsterol c + 13z-eicosenoic acid  (endoplasmic reticulum)
   Genes: Lipa or Cel

108. Acyl Coenzyme A:Cholesterol O-Acyltransferase (HMR_3648)
   chsterol c + 11-cis-eicosenoyl-coa → coenzyme a + cholest-5-en-3beta-yl (11z-eicosenoate)  (endoplasmic reticulum)
   Genes: Soat1 or Soat2

109. Steryl-Ester Acylhydrolase (HMR_3707)
   h2o + cholest-5-en-3beta-yl (11z-eicosenoate) → proton + chsterol c + 11-cis-eicosenoate  (endoplasmic reticulum)
   Genes: Lipa or Cel

110. Acyl Coenzyme A:Cholesterol O-Acyltransferase (HMR_3649)
   chsterol c + 9z-eicosenoyl coenzyme a → coenzyme a + cholesterol-ester-9-eicose  (endoplasmic reticulum)
   Genes: Soat1 or Soat2

111. Steryl-Ester Acylhydrolase (HMR_3708)
   h2o + cholesterol-ester-9-eicose → proton + chsterol c + 9z-eicosenoic acid  (endoplasmic reticulum)
   Genes: Lipa or Cel

112. Acyl Coenzyme A:Cholesterol O-Acyltransferase (HMR_3650)
   chsterol c + 8z,11z-eicosadienoyl coenzyme a → coenzyme a + cholesterol-ester-8,11-eico  (endoplasmic reticulum)
   Genes: Soat1 or Soat2

113. Steryl-Ester Acylhydrolase (HMR_3709)
   h2o + cholesterol-ester-8,11-eico → proton + chsterol c + 8z,11z-eicosadienoic acid  (endoplasmic reticulum)
   Genes: Lipa or Cel

114. Acyl Coenzyme A:Cholesterol O-Acyltransferase (HMR_3651)
   chsterol c + 5z,8z,11z-eicosatrienoyl coenzyme a → coenzyme a + cholesterol-ester-5,8,11-eico  (endoplasmic reticulum)
   Genes: Soat1 or Soat2

115. Steryl-Ester Acylhydrolase (HMR_3710)
   h2o + cholesterol-ester-5,8,11-eico → chsterol c + 5z,8z,11z-eicosatrienoic acid  (endoplasmic reticulum)
   Genes: Lipa or Cel

116. Acyl Coenzyme A:Cholesterol O-Acyltransferase (HMR_3652)
   chsterol c + heneicosanoyl coenzyme a → coenzyme a + cholesterol-ester-heneico  (endoplasmic reticulum)
   Genes: Soat1 or Soat2

117. Steryl-Ester Acylhydrolase (HMR_3711)
   h2o + cholesterol-ester-heneico → proton + chsterol c + heneicosanoic acid  (endoplasmic reticulum)
   Genes: Lipa or Cel

118. Acyl Coenzyme A:Cholesterol O-Acyltransferase (HMR_3653)
   chsterol c + docosanoyl coenzyme a → coenzyme a + cholest-5-en-3beta-yl docosanoate  (endoplasmic reticulum)
   Genes: Soat1 or Soat2

119. Steryl-Ester Acylhydrolase (HMR_3712)
   h2o + cholest-5-en-3beta-yl docosanoate → proton + chsterol c + docosanoic acid  (endoplasmic reticulum)
   Genes: Lipa or Cel

120. Acyl Coenzyme A:Cholesterol O-Acyltransferase (HMR_3654)
   chsterol c + Docosenoyl-CoA → coenzyme a + cholest-5-en-3b-yl (13z-docosenoate)  (endoplasmic reticulum)
   Genes: Soat1 or Soat2

121. Steryl-Ester Acylhydrolase (HMR_3713)
   h2o + cholest-5-en-3b-yl (13z-docosenoate) → proton + chsterol c + 13-docosenoate  (endoplasmic reticulum)
   Genes: Lipa or Cel

122. Acyl Coenzyme A:Cholesterol O-Acyltransferase (HMR_3655)
   chsterol c + 11z-docosenoyl coenzyme a → coenzyme a + cholesterol-ester-11-docose  (endoplasmic reticulum)
   Genes: Soat1 or Soat2

123. Steryl-Ester Acylhydrolase (HMR_3714)
   h2o + cholesterol-ester-11-docose → proton + chsterol c + 11z-docosenoic acid  (endoplasmic reticulum)
   Genes: Lipa or Cel

124. Acyl Coenzyme A:Cholesterol O-Acyltransferase (HMR_3656)
   chsterol c + tricosanoyl coenzyme a → coenzyme a + cholesterol-ester-trico  (endoplasmic reticulum)
   Genes: Soat1 or Soat2

125. Steryl-Ester Acylhydrolase (HMR_3715)
   h2o + cholesterol-ester-trico → proton + chsterol c + tricosanoic acid  (endoplasmic reticulum)
   Genes: Lipa or Cel

126. Acyl Coenzyme A:Cholesterol O-Acyltransferase (HMR_3657)
   chsterol c + Lignoceroyl coenzyme A → coenzyme a + cholesterol-ester-tetraco  (endoplasmic reticulum)
   Genes: Soat1 or Soat2

127. Steryl-Ester Acylhydrolase (HMR_3716)
   h2o + cholesterol-ester-tetraco → proton + chsterol c + lignocerate  (endoplasmic reticulum)
   Genes: Lipa or Cel

128. Acyl Coenzyme A:Cholesterol O-Acyltransferase (HMR_3658)
   chsterol c + nervonyl coenzyme a → coenzyme a + cholest-5-en-3beta-yl (15z-tetracosenoate)  (endoplasmic reticulum)
   Genes: Soat1 or Soat2

129. Steryl-Ester Acylhydrolase (HMR_3717)
   h2o + cholest-5-en-3beta-yl (15z-tetracosenoate) → proton + chsterol c + nervonic acid  (endoplasmic reticulum)
   Genes: Lipa or Cel

130. Acyl Coenzyme A:Cholesterol O-Acyltransferase (HMR_3659)
   chsterol c + hexacosanoyl coa n c260coa c47h82n7o17p3s → coenzyme a + cholesterol-ester-hexacosa  (endoplasmic reticulum)
   Genes: Soat1 or Soat2

131. Steryl-Ester Acylhydrolase (HMR_3718)
   h2o + cholesterol-ester-hexacosa → proton + chsterol c + Hexacosanoic acid  (endoplasmic reticulum)
   Genes: Lipa or Cel

132. Acyl Coenzyme A:Cholesterol O-Acyltransferase (HMR_3660)
   chsterol c + 17z-hexacosenoyl coenzyme a → coenzyme a + cholesterol-ester-hexecose  (endoplasmic reticulum)
   Genes: Soat1 or Soat2

133. Steryl-Ester Acylhydrolase (HMR_3719)
   h2o + cholesterol-ester-hexecose → proton + chsterol c + 17z-hexacosenoic acid  (endoplasmic reticulum)
   Genes: Lipa or Cel

134. Acyl Coenzyme A:Cholesterol O-Acyltransferase (HMR_3662)
   chsterol c + stearidonyl coenzyme a → coenzyme a + cholesterol-ester-6,9,12,15-octa  (endoplasmic reticulum)
   Genes: Soat1 or Soat2

135. Steryl-Ester Acylhydrolase (HMR_3721)
   h2o + cholesterol-ester-6,9,12,15-octa → proton + chsterol c + stearidonic acid c18:4, n-3  (endoplasmic reticulum)
   Genes: Lipa or Cel

136. Acyl Coenzyme A:Cholesterol O-Acyltransferase (HMR_3663)
   chsterol c + eicosatetranoyl coenzyme a → coenzyme a + cholesterol-ester-8,11,14,17-eico  (endoplasmic reticulum)
   Genes: Soat1 or Soat2

137. Steryl-Ester Acylhydrolase (HMR_3722)
   h2o + cholesterol-ester-8,11,14,17-eico → proton + chsterol c + omega-3-arachidonic acid  (endoplasmic reticulum)
   Genes: Lipa or Cel

138. Acyl Coenzyme A:Cholesterol O-Acyltransferase (HMR_3664)
   chsterol c + timnodonyl coenzyme a → coenzyme a + Cholest-5-En-3Beta-Yl (5Z,8Z,11Z,14Z,17Z-Eicosapentaenoate)  (endoplasmic reticulum)
   Genes: Soat1 or Soat2

139. Steryl-Ester Acylhydrolase (HMR_3723)
   h2o + Cholest-5-En-3Beta-Yl (5Z,8Z,11Z,14Z,17Z-Eicosapentaenoate) → proton + chsterol c + 5,8,11,14,17-eicosapentenoic acid  (endoplasmic reticulum)
   Genes: Lipa or Cel

140. Acyl Coenzyme A:Cholesterol O-Acyltransferase (HMR_3665)
   chsterol c + clupanodonyl coa → coenzyme a + cholest-5-en-3beta-yl (7z,10z,13z,16z,19z-docosapentaenoate)  (endoplasmic reticulum)
   Genes: Soat1 or Soat2

141. Steryl-Ester Acylhydrolase (HMR_3724)
   h2o + cholest-5-en-3beta-yl (7z,10z,13z,16z,19z-docosapentaenoate) → proton + chsterol c + docosapentaenoic acid  (endoplasmic reticulum)
   Genes: Lipa or Cel

142. Acyl Coenzyme A:Cholesterol O-Acyltransferase (HMR_3666)
   chsterol c + tetracosapentaenoyl coenzyme a, n-3 → coenzyme a + cholesterol-ester-9,12,15,18,21-tetra  (endoplasmic reticulum)
   Genes: Soat1 or Soat2

143. Steryl-Ester Acylhydrolase (HMR_3725)
   h2o + cholesterol-ester-9,12,15,18,21-tetra → proton + chsterol c + 9z,12z,15z,18z,21z-tetracosapentaenoic acid  (endoplasmic reticulum)
   Genes: Lipa or Cel

144. Acyl Coenzyme A:Cholesterol O-Acyltransferase (HMR_3667)
   chsterol c + tetracosahexaenoyl coenzyme a → coenzyme a + cholesterol-ester-6,9,12,15,18,21-tetra  (endoplasmic reticulum)
   Genes: Soat1 or Soat2

145. Steryl-Ester Acylhydrolase (HMR_3726)
   h2o + cholesterol-ester-6,9,12,15,18,21-tetra → proton + chsterol c + 6z,9z,12z,15z,18z,21z-tetracosahexaenoic acid  (endoplasmic reticulum)
   Genes: Lipa or Cel

146. Acyl Coenzyme A:Cholesterol O-Acyltransferase (HMR_3668)
   chsterol c + cervonyl coenzyme a → coenzyme a + Cholest-5-En-3Beta-Yl (4Z,7Z,10Z,13Z,16Z,19Z-Docosahexaenoate)  (endoplasmic reticulum)
   Genes: Soat1 or Soat2

147. Steryl-Ester Acylhydrolase (HMR_3727)
   h2o + Cholest-5-En-3Beta-Yl (4Z,7Z,10Z,13Z,16Z,19Z-Docosahexaenoate) → proton + chsterol c + cervonic acid, c22:6 n-3  (endoplasmic reticulum)
   Genes: Lipa or Cel

148. Acyl Coenzyme A:Cholesterol O-Acyltransferase (HMR_3669)
   chsterol c + 11z,14z,17z-eicosatrienoyl coenzyme a → coenzyme a + cholesterol-ester-11,14,17-eico  (endoplasmic reticulum)
   Genes: Soat1 or Soat2

149. Steryl-Ester Acylhydrolase (HMR_3728)
   h2o + cholesterol-ester-11,14,17-eico → proton + chsterol c + 11z,14z,17z-eicosatrienoic acid  (endoplasmic reticulum)
   Genes: Lipa or Cel

150. Acyl Coenzyme A:Cholesterol O-Acyltransferase (HMR_3670)
   chsterol c + 13z,16z,19z-docosatrienoyl coenzyme a → coenzyme a + cholesterol-ester-13,16,19-doco  (endoplasmic reticulum)
   Genes: Soat1 or Soat2

151. Steryl-Ester Acylhydrolase (HMR_3729)
   h2o + cholesterol-ester-13,16,19-doco → proton + chsterol c + 13z,16z,19z-docosatrienoic acid  (endoplasmic reticulum)
   Genes: Lipa or Cel

152. Acyl Coenzyme A:Cholesterol O-Acyltransferase (HMR_3675)
   chsterol c + dihomo-gamma-linolenyl coenzyme a → coenzyme a + cholest-5-en-3beta-yl (8z,11z,14z-eicosatrienoate)  (endoplasmic reticulum)
   Genes: Soat1 or Soat2

153. Steryl-Ester Acylhydrolase (HMR_3734)
   h2o + cholest-5-en-3beta-yl (8z,11z,14z-eicosatrienoate) → proton + chsterol c + dihomo-gamma-linolenic acid (n-6)  (endoplasmic reticulum)
   Genes: Lipa or Cel

154. Acyl Coenzyme A:Cholesterol O-Acyltransferase (HMR_3677)
   chsterol c + adrenyl coenzyme a → coenzyme a + cholest-5-en-3beta-yl (7z,10z,13z,16z-docosatetraenoate)  (endoplasmic reticulum)
   Genes: Soat1 or Soat2

155. Steryl-Ester Acylhydrolase (HMR_3736)
   h2o + cholest-5-en-3beta-yl (7z,10z,13z,16z-docosatetraenoate) → proton + chsterol c + adrenic acid  (endoplasmic reticulum)
   Genes: Lipa or Cel

156. Acyl Coenzyme A:Cholesterol O-Acyltransferase (HMR_3678)
   chsterol c + tetracosatetraenoyl coenzyme a → coenzyme a + cholesterol-ester-9,12,15,18-tetraco  (endoplasmic reticulum)
   Genes: Soat1 or Soat2

157. Steryl-Ester Acylhydrolase (HMR_3737)
   h2o + cholesterol-ester-9,12,15,18-tetraco → proton + chsterol c + 9z,12z,15z,18z-tetracosatetraenoic acid  (endoplasmic reticulum)
   Genes: Lipa or Cel

158. Acyl Coenzyme A:Cholesterol O-Acyltransferase (HMR_3679)
   chsterol c + tetracosapentaenoyl coenzyme a, n-6 → coenzyme a + cholesterol-ester-6,9,12,15,18-tetraco  (endoplasmic reticulum)
   Genes: Soat1 or Soat2

159. Steryl-Ester Acylhydrolase (HMR_3738)
   h2o + cholesterol-ester-6,9,12,15,18-tetraco → proton + chsterol c + 6z,9z,12z,15z,18z-tetracosapentaenoic acid  (endoplasmic reticulum)
   Genes: Lipa or Cel

160. Acyl Coenzyme A:Cholesterol O-Acyltransferase (HMR_3680)
   chsterol c + docosa-4,7,10,13,16-pentaenoyl coenzyme a → coenzyme a + cholesterol-ester-4,7,10,13,16-docosa  (endoplasmic reticulum)
   Genes: Soat1 or Soat2

161. Steryl-Ester Acylhydrolase (HMR_3739)
   h2o + cholesterol-ester-4,7,10,13,16-docosa → proton + chsterol c + (4z,7z,10z,13z,16z)-docosa-4,7,10,13,16-pentaenoic acid  (endoplasmic reticulum)
   Genes: Lipa or Cel

162. Acyl Coenzyme A:Cholesterol O-Acyltransferase (HMR_3681)
   chsterol c + (11z,14z)-icosadienoyl coenzyme a → coenzyme a + cholest-5-en-3beta-yl (11z,14z-eicosadienoate)  (endoplasmic reticulum)
   Genes: Soat1 or Soat2

163. Steryl-Ester Acylhydrolase (HMR_3740)
   h2o + cholest-5-en-3beta-yl (11z,14z-eicosadienoate) → proton + chsterol c + 11z,14z-eicosadienoic acid  (endoplasmic reticulum)
   Genes: Lipa or Cel

164. Acyl Coenzyme A:Cholesterol O-Acyltransferase (HMR_3682)
   chsterol c + 13z,16z-docosadienoyl coenzyme a → coenzyme a + cholest-5-en-3beta-yl (13z,16z-docosadienoate)  (endoplasmic reticulum)
   Genes: Soat1 or Soat2

165. Steryl-Ester Acylhydrolase (HMR_3741)
   h2o + cholest-5-en-3beta-yl (13z,16z-docosadienoate) → proton + chsterol c + 13z,16z-docosadienoic acid  (endoplasmic reticulum)
   Genes: Lipa or Cel

166. lanosterol D24-reductase Biosynthesis of steroids EC:1.3.1.72 (r0783)
   nicotinamide adenine dinucleotide phosphate + 5alpha-cholest-7-en-3beta-ol ⇌ proton + nicotinamide adenine dinucleotide phosphate - reduced + 5alpha-cholesta-7,24-dien-3beta-ol  (endoplasmic reticulum)
   Genes: Dhcr24

167. 24-dehydrocholesterol reductase [Precursor] (DHCR242r)
   flavin adenine dinucleotide reduced + 5alpha-cholesta-7,24-dien-3beta-ol → flavin adenine dinucleotide oxidized + 5alpha-cholest-7-en-3beta-ol  (endoplasmic reticulum)
   Genes: Dhcr24 or Cyp7a1

168. Lathosterol oxidase (LSTO1r)
   o2 + proton + nicotinamide adenine dinucleotide phosphate - reduced + 5alpha-cholesta-7,24-dien-3beta-ol → 2 h2o + nicotinamide adenine dinucleotide phosphate + 7-dehydrodesmosterol  (endoplasmic reticulum)
   Genes: Sc5d

169. 7-dehydrocholesterol reductase (DHCR71r), EC 1.3.1.21
   proton + nicotinamide adenine dinucleotide phosphate - reduced + 7-dehydrodesmosterol → nicotinamide adenine dinucleotide phosphate + desmosterol; 3beta-cholesta-5,24-dien-3-ol  (endoplasmic reticulum)
   Genes: Dhcr7

170. 24-dehydrocholesterol reductase [Precursor] (DHCR243r)
   flavin adenine dinucleotide reduced + desmosterol; 3beta-cholesta-5,24-dien-3-ol → flavin adenine dinucleotide oxidized + chsterol c  (endoplasmic reticulum)
   Genes: Dhcr24

171. 24-dehydrocholesterol reductase (NADPH) (r1380), EC 1.3.1.72
   proton + nicotinamide adenine dinucleotide phosphate - reduced + zymosterol c27h44o ⇌ nicotinamide adenine dinucleotide phosphate + 5alpha-cholest-8-en-3beta-ol  (endoplasmic reticulum)
   Genes: Dhcr24

172. 3-beta-hydroxysteroid-delta(8),delta(7)-isomerase (EBP1r), EC 5.3.3.5
   zymosterol c27h44o → 5alpha-cholesta-7,24-dien-3beta-ol  (endoplasmic reticulum)
   Genes: Ebp

173. C-4 methyl sterol oxidase (C4STMO2r)
   o2 + nicotinamide adenine dinucleotide + 4 methylzymosterol intermediate 2 c28h44o → co2 + proton + nicotinamide adenine dinucleotide - reduced + 5alpha-Cholesta-8,24-dien-3-one  (endoplasmic reticulum)
   Genes: Msmo1 or Nsdhl or Faxdc2

174. C-3 sterol dehydrogenase (4-methylzymosterol) (C3STDH1r), EC 5.3.3.1
   nicotinamide adenine dinucleotide + 4 methylzymosterol intermediate 1 c29h46o3 → co2 + proton + nicotinamide adenine dinucleotide - reduced + 4 methylzymosterol intermediate 2 c28h44o  (endoplasmic reticulum)
   Genes: Nsdhl or LOC100768776

175. Farnesyl-diphosphate farnesyltransferase (r0170)
   2 farnesyl diphosphate → presqualene diphosphate + diphosphate  (endoplasmic reticulum)
   Genes: Fdft1

176. Hydroxymethylglutaryl CoA synthase (ir) (HMGCOASim)
   h2o + acetyl-coa + acetoacetyl-coa → coenzyme a + proton + hydroxymethylglutaryl coa c27h39n7o20p3s  (mitochondrion)
   Genes: Hmgcs2

177. hydroxymethylglutaryl-CoA lyase (HMGLm), EC 4.1.3.4
   hydroxymethylglutaryl coa c27h39n7o20p3s → acetyl-coa + acetoacetate  (mitochondrion)
   Genes: Hmgcl